One subsystem of filtered-Reactions.tbl (DriesClose/Validation-PaRMMoSaHN), a genome-scale metabolic model of an organism or community that the file does not name: 19 reactions and 2 genes.

1. Succinyl-CoA:acetyl-CoA C-acyltransferase, EC 2.3.1.9, 2.3.1.16
   CoA + 3-Oxoadipyl-CoA → Acetyl-CoA + Succinyl-CoA  (cytosol)
   Genes: EGBHEG_13825 or EGBHEG_24725

2. acetyl-CoA:propanoyl-CoA 2-C-acetyltransferase, EC 2.3.1.9, 2.3.1.16
   Acetyl-CoA + Propionyl-CoA ⇌ CoA + 2-Methylacetoacetyl-CoA  (cytosol)
   Genes: EGBHEG_13825 or EGBHEG_24725

3. butanoyl-CoA:acetyl-CoA C-butanoyltransferase, EC 2.3.1.9, 2.3.1.16
   Acetyl-CoA + Butyryl-CoA ⇌ CoA + 3-Oxohexanoyl-CoA  (cytosol)
   Genes: EGBHEG_13825 or EGBHEG_24725

4. Octanoyl-CoA:acetyl-CoA C-acyltransferase, EC 2.3.1.9, 2.3.1.16
   Acetyl-CoA + Octanoyl-CoA ⇌ CoA + 3-Oxodecanoyl-CoA  (cytosol)
   Genes: EGBHEG_13825 or EGBHEG_24725

5. myristoyl-CoA:acetylCoA C-myristoyltransferase, EC 2.3.1.9, 2.3.1.16
   Acetyl-CoA + Myristoyl-CoA ⇌ CoA + 3-Oxopalmitoyl-CoA  (cytosol)
   Genes: EGBHEG_13825 or EGBHEG_24725

6. Decanoyl-CoA:acetyl-CoA C-acyltransferase, EC 2.3.1.9, 2.3.1.16
   Acetyl-CoA + Decanoyl-CoA ⇌ CoA + 3-Oxododecanoyl-CoA  (cytosol)
   Genes: EGBHEG_13825 or EGBHEG_24725

7. Hexanoyl-CoA:acetyl-CoA C-acyltransferase, EC 2.3.1.9, 2.3.1.16
   Acetyl-CoA + Hexanoyl-CoA ⇌ CoA + 3-Oxooctanoyl-CoA  (cytosol)
   Genes: EGBHEG_13825 or EGBHEG_24725

8. rxn03796, EC 2.3.1.9, 2.3.1.16
   CoA + Benzoyl acetyl-CoA ⇌ H+ + Acetyl-CoA + Benzoyl-CoA  (cytosol)
   Genes: EGBHEG_13825 or EGBHEG_24725

9. Acyl-CoA:acetyl-CoA C-acyltransferase, EC 2.3.1.9, 2.3.1.16
   Acetyl-CoA + Acyl-CoA ⇌ CoA + 3-Oxoacyl-CoA  (cytosol)
   Genes: EGBHEG_13825 or EGBHEG_24725

10. Lauroyl-CoA:acetyl-CoA C-acyltransferase, EC 2.3.1.9, 2.3.1.16
   Acetyl-CoA + Lauroyl-CoA ⇌ CoA + 3-Oxotetradecanoyl-CoA  (cytosol)
   Genes: EGBHEG_13825 or EGBHEG_24725

11. rxn07681, EC 2.3.1.9, 2.3.1.16
   Acetyl-CoA + OPC6-CoA ⇌ CoA + 3-Oxo-OPC8-CoA  (cytosol)
   Genes: EGBHEG_13825 or EGBHEG_24725

12. rxn07685, EC 2.3.1.9, 2.3.1.16
   Acetyl-CoA + OPC4-CoA ⇌ CoA + 3-Oxo-OPC6-CoA  (cytosol)
   Genes: EGBHEG_13825 or EGBHEG_24725

13. rxn07689, EC 2.3.1.9, 2.3.1.16
   Acetyl-CoA + (+)-7-Isojasmonic acid CoA ⇌ CoA + 3-Oxo-OPC4-CoA  (cytosol)
   Genes: EGBHEG_13825 or EGBHEG_24725

14. rxn07727, EC 2.3.1.9, 2.3.1.16
   Acetyl-CoA + (4Z,7Z,10Z,13Z,16Z,19Z)-Docosahexaenoyl-CoA ⇌ CoA + (6Z,9Z,12Z,15Z,18Z,21Z)-3-Oxotetracosahexa-6,9,12,15,18,21-enoyl-CoA  (cytosol)
   Genes: EGBHEG_13825 or EGBHEG_24725

15. rxn07743, EC 2.3.1.9, 2.3.1.16
   Acetyl-CoA + (4Z,7Z,10Z,13Z,16Z)-Docosapentaenoyl-CoA ⇌ CoA + (6Z,9Z,12Z,15Z,18Z)-3-Oxotetracosapenta-6,9,12,15,18-enoyl-CoA  (cytosol)
   Genes: EGBHEG_13825 or EGBHEG_24725

16. 7-methyl-3-oxo-6-octenoyl-CoA:acetyl-CoA C-acyltransferase, EC 2.3.1.9, 2.3.1.16
   CoA + 7-Methyl-3-oxo-6-octenoyl-CoA ⇌ Acetyl-CoA + 5-Methylhex-4-enoyl-CoA  (cytosol)
   Genes: EGBHEG_13825 or EGBHEG_24725

17. 3-methylcrotonyl-CoA:acetyl-CoA C-acyltransferase, EC 2.3.1.9, 2.3.1.16
   CoA + 5-Methyl-3-oxo-4-hexenoyl-CoA ⇌ H+ + Acetyl-CoA + Dimethylacryloyl-CoA  (cytosol)
   Genes: EGBHEG_13825 or EGBHEG_24725

18. acetyl-CoA C-acyltransferase, putative / 3-ketoacyl-CoA thiolase, putative, EC 2.3.1.9, 2.3.1.16
   CoA + 3alpha,7alpha-Dihydroxy-5beta-24-oxocholestanoyl-CoA → Propionyl-CoA + Chenodeoxyglycocholoyl-CoA  (cytosol)
   Genes: EGBHEG_13825 or EGBHEG_24725

19. 3-ketoacyl-CoA thiolase, EC 2.3.1.9, 2.3.1.16
   CoA + 3-Oxostearoyl-CoA → H+ + Acetyl-CoA + Palmitoyl-CoA  (cytosol)
   Genes: EGBHEG_13825 or EGBHEG_24725

Genes: EGBHEG_13825, EGBHEG_24725

Subsystem: 4-ethylphenol degradation (anaerobic)